Pathway: 2-Oxocarboxylic acid metabolism - Burkholderia pseudomallei TSV202
KEGG pathway but01210
Organism: Burkholderia pseudomallei TSV202 (Prokaryotes > Bacteria > Betaproteobacteria > Burkholderia)
Genes are placed on KEGG's reference pathway by orthology. The organism may not use every step.
Class: Pathway map

2-Oxocarboxylic acids, also called 2-oxo acids and alpha-keto acids, are the most elementary set of metabolites that includes pyruvate (2-oxopropanoate), 2-oxobutanoate, oxaloacetate (2-oxosuccinate) and 2-oxoglutarate. This diagram illustrates the architecture of chain extension and modification reaction modules for 2-oxocarboxylic acids. The chain extension module RM001 is a tricarboxylic pathway where acetyl-CoA derived carbon is used to extend the chain length by one. The chain modification modules RM002 (including RM032) and RM033, together with a reductive amination step (RC00006 or RC00036), generate basic and branched-chain amino acids, respectively. The modification module RM030 is used in the biosynthesis of glucosinolates, a class of plant secondary metabolites, for conversion to oxime followed by addition of thio-glucose moiety. Furthermore, the chain extension from 2-oxoadipate to 2-oxosuberate is followed by coenzyme B biosynthesis in methonogenic archaea.

Valine/isoleucine biosynthesis, pyruvate => valine / 2-oxobutanoate => isoleucine (module M00019, complete in this genome):
Step 1: Pyruvate => (S)-2-Acetolactate. (S)-2-Acetolactate + CO2 <=> 2 Pyruvate (R00226, EC 2.2.1.6). Catalysed by acetolactate synthase I/II/III large subunit: ilvB (X994_1539), X994_2735, X994_4208, X994_5217, X994_6223; acetolactate synthase I/III small subunit: ilvN (X994_1538).
Step 2: (S)-2-Acetolactate <=> 3-Hydroxy-3-methyl-2-oxobutanoic acid (R05071, EC 1.1.1.86). Catalysed by ketol-acid reductoisomerase: ilvC (X994_1537), X994_4312.
Step 3: 3-Hydroxy-3-methyl-2-oxobutanoic acid => (R)-2,3-Dihydroxy-3-methylbutanoate. (R)-2,3-Dihydroxy-3-methylbutanoate + NADP+ <=> 3-Hydroxy-3-methyl-2-oxobutanoic acid + NADPH + H+ (R04440, EC 1.1.1.86). Catalysed by ketol-acid reductoisomerase: ilvC, X994_4312.
  Alternative to steps 2-3: (S)-2-Acetolactate => (R)-2,3-Dihydroxy-3-methylbutanoate. (R)-2,3-Dihydroxy-3-methylbutanoate + NADP+ <=> (S)-2-Acetolactate + NADPH + H+ (R04439, EC 1.1.1.86). Catalysed by ketol-acid reductoisomerase: ilvC, X994_4312.
Step 4: (R)-2,3-Dihydroxy-3-methylbutanoate => 3-Methyl-2-oxobutanoic acid. (R)-2,3-Dihydroxy-3-methylbutanoate <=> 3-Methyl-2-oxobutanoic acid + H2O (R04441, EC 4.2.1.9). Catalysed by dihydroxy-acid dehydratase: ilvD (X994_1765).
Step 5: 3-Methyl-2-oxobutanoic acid <=> L-Valine. L-Valine + 2-Oxoglutarate <=> 3-Methyl-2-oxobutanoic acid + L-Glutamate (R01214, EC 2.6.1.42). Catalysed by branched-chain amino acid aminotransferase: ilvE (X994_1943), ilvE (X994_5289).
Step 6: New starting compound: 2-Oxobutanoate => (S)-2-Aceto-2-hydroxybutanoate. Pyruvate + 2-Oxobutanoate <=> (S)-2-Aceto-2-hydroxybutanoate + CO2 (R08648, EC 2.2.1.6). Catalysed by acetolactate synthase I/II/III large subunit: ilvB, X994_2735, X994_4208, X994_5217, X994_6223; acetolactate synthase I/III small subunit: ilvN.
Step 7: (S)-2-Aceto-2-hydroxybutanoate <=> (R)-3-Hydroxy-3-methyl-2-oxopentanoate (R05069, EC 1.1.1.86). Catalysed by ketol-acid reductoisomerase: ilvC, X994_4312.
Step 8: (R)-3-Hydroxy-3-methyl-2-oxopentanoate => (R)-2,3-Dihydroxy-3-methylpentanoate. (R)-2,3-Dihydroxy-3-methylpentanoate + NADP+ <=> (R)-3-Hydroxy-3-methyl-2-oxopentanoate + NADPH + H+ (R05068, EC 1.1.1.86). Catalysed by ketol-acid reductoisomerase: ilvC, X994_4312.
Step 9: (R)-2,3-Dihydroxy-3-methylpentanoate => (S)-3-Methyl-2-oxopentanoic acid. (R)-2,3-Dihydroxy-3-methylpentanoate <=> (S)-3-Methyl-2-oxopentanoic acid + H2O (R05070, EC 4.2.1.9). Catalysed by dihydroxy-acid dehydratase: ilvD.
Step 10: (S)-3-Methyl-2-oxopentanoic acid <=> L-Isoleucine. L-Isoleucine + 2-Oxoglutarate <=> (S)-3-Methyl-2-oxopentanoic acid + L-Glutamate (R02199, EC 2.6.1.42). Catalysed by branched-chain amino acid aminotransferase: ilvE.

Citrate cycle, first carbon oxidation, oxaloacetate => 2-oxoglutarate (module M00010, complete in this genome):
Step 1: Oxaloacetate + Acetyl-CoA => Citrate. Citrate + CoA <=> Acetyl-CoA + H2O + Oxaloacetate (R00351, EC 2.3.3.1, 2.3.3.5). Catalysed by citrate synthase: X994_1846, gltA (X994_5391); 2-methylcitrate synthase: X994_4471.
Step 2: Citrate => Isocitrate. Citrate <=> cis-Aconitate + H2O (R01325, EC 4.2.1.3). Catalysed by aconitate hydratase: acnA (X994_5380). Then: Isocitrate <=> cis-Aconitate + H2O (R01900, EC 4.2.1.3). Catalysed by aconitate hydratase: acnA. Alternatively: Citrate <=> Isocitrate (R01324, EC 4.2.1.3). Catalysed by aconitate hydratase: acnA.
Step 3: Isocitrate => 2-Oxoglutarate. Isocitrate + NADP+ <=> Oxalosuccinate + NADPH + H+ (R01899, EC 1.1.1.42). Catalysed by isocitrate dehydrogenase: icd (X994_1837). Then: Oxalosuccinate <=> 2-Oxoglutarate + CO2 (R00268, EC 1.1.1.42). Catalysed by isocitrate dehydrogenase: icd. Alternatively: Isocitrate + NADP+ <=> 2-Oxoglutarate + CO2 + NADPH + H+ (R00267, EC 1.1.1.42). Catalysed by isocitrate dehydrogenase: icd.

Ornithine biosynthesis, glutamate => ornithine (module M00028, complete in this genome):
Step 1: L-Glutamate => N-Acetyl-L-glutamate. Acetyl-CoA + L-Glutamate <=> CoA + N-Acetyl-L-glutamate (R00259, EC 2.3.1.1). Catalysed by glutamate N-acetyltransferase / amino-acid N-acetyltransferase: argJ (X994_3134); amino-acid N-acetyltransferase: argA (X994_111).
Step 2: N-Acetyl-L-glutamate => N-Acetyl-L-glutamate 5-phosphate. ATP + N-Acetyl-L-glutamate <=> ADP + N-Acetyl-L-glutamate 5-phosphate (R02649, EC 2.7.2.8). Catalysed by acetylglutamate kinase: argB (X994_2502).
Step 3: N-Acetyl-L-glutamate 5-phosphate => N-Acetyl-L-glutamate 5-semialdehyde. N-Acetyl-L-glutamate 5-semialdehyde + Orthophosphate + NADP+ <=> N-Acetyl-L-glutamate 5-phosphate + NADPH + H+ (R03443, EC 1.2.1.38). Catalysed by N-acetyl-gamma-glutamyl-phosphate reductase: argC (X994_2876).
Step 4: N-Acetyl-L-glutamate 5-semialdehyde => N-Acetylornithine. N-Acetylornithine + 2-Oxoglutarate <=> N-Acetyl-L-glutamate 5-semialdehyde + L-Glutamate (R02283, EC 2.6.1.11). Catalysed by acetylornithine/N-succinyldiaminopimelate aminotransferase: argD (X994_1805).
Step 5: N-Acetylornithine => L-Ornithine. N-Acetylornithine + H2O <=> Acetate + L-Ornithine (R00669, EC 3.5.1.16). Catalysed by acetylornithine deacetylase: argE (X994_501). Alternatively: N-Acetylornithine + L-Glutamate <=> L-Ornithine + N-Acetyl-L-glutamate (R02282, EC 2.3.1.35). Catalysed by glutamate N-acetyltransferase / amino-acid N-acetyltransferase: argJ.

Leucine biosynthesis, 2-oxoisovalerate => 2-oxoisocaproate (module M00432, complete in this genome):
Step 1: 3-Methyl-2-oxobutanoic acid + Acetyl-CoA => alpha-Isopropylmalate. alpha-Isopropylmalate + CoA <=> Acetyl-CoA + 3-Methyl-2-oxobutanoic acid + H2O (R01213, EC 2.3.3.13). Catalysed by 2-isopropylmalate synthase: leuA (X994_1534), leuA (X994_2187).
Step 2: alpha-Isopropylmalate => (2R,3S)-3-Isopropylmalate. alpha-Isopropylmalate <=> 2-Isopropylmaleate + H2O (R03968, EC 4.2.1.33). Catalysed by 3-isopropylmalate/(R)-2-methylmalate dehydratase large subunit: leuC (X994_5400); 3-isopropylmalate/(R)-2-methylmalate dehydratase small subunit: leuD (X994_5402). Then: (2R,3S)-3-Isopropylmalate <=> 2-Isopropylmaleate + H2O (R04001, EC 4.2.1.33). Catalysed by 3-isopropylmalate/(R)-2-methylmalate dehydratase large subunit: leuC; 3-isopropylmalate/(R)-2-methylmalate dehydratase small subunit: leuD.
Step 3: (2R,3S)-3-Isopropylmalate => 4-Methyl-2-oxopentanoate. (2R,3S)-3-Isopropylmalate + NAD+ <=> (2S)-2-Isopropyl-3-oxosuccinate + NADH + H+ (R04426, EC 1.1.1.85). Catalysed by 3-isopropylmalate dehydrogenase: leuB (X994_5403). Then: 4-Methyl-2-oxopentanoate + CO2 <=> (2S)-2-Isopropyl-3-oxosuccinate (R01652). Non-enzymatic.

Ectoine biosynthesis, aspartate => ectoine (module M00033, partly present):
Step 1: L-Aspartate => 4-Phospho-L-aspartate. ATP + L-Aspartate <=> ADP + 4-Phospho-L-aspartate (R00480, EC 2.7.2.4). Catalysed by aspartate kinase: X994_255.
Step 2: 4-Phospho-L-aspartate => L-Aspartate 4-semialdehyde. L-Aspartate 4-semialdehyde + Orthophosphate + NADP+ <=> 4-Phospho-L-aspartate + NADPH + H+ (R02291, EC 1.2.1.11). Catalysed by aspartate-semialdehyde dehydrogenase: asd (X994_5405).
Step 3: L-Aspartate 4-semialdehyde => L-2,4-Diaminobutanoate. L-Glutamate + L-Aspartate 4-semialdehyde <=> 2-Oxoglutarate + L-2,4-Diaminobutanoate (R06977, EC 2.6.1.76). Catalysed by diaminobutyrate-2-oxoglutarate transaminase: X994_2220, X994_5473.
Step 4: L-2,4-Diaminobutanoate => N(gamma)-Acetyldiaminobutyrate. Reaction R06978. No gene is listed for this step.
Step 5: N(gamma)-Acetyldiaminobutyrate => Ectoine. Reaction R06979. No gene is listed for this step.

Isoleucine biosynthesis, pyruvate => 2-oxobutanoate (module M00535, partly present):
Step 1: Pyruvate => (R)-2-Methylmalate. Reaction R07399. No gene is listed for this step.
Step 2: (R)-2-Methylmalate => 2-Methylmaleate. (R)-2-Methylmalate <=> 2-Methylmaleate + H2O (R03896, EC 4.2.1.35). Catalysed by 3-isopropylmalate/(R)-2-methylmalate dehydratase large subunit: leuC; 3-isopropylmalate/(R)-2-methylmalate dehydratase small subunit: leuD.
Step 3: 2-Methylmaleate => D-erythro-3-Methylmalate. 2-Methylmaleate + H2O <=> D-erythro-3-Methylmalate (R03898, EC 4.2.1.35). Catalysed by 3-isopropylmalate/(R)-2-methylmalate dehydratase large subunit: leuC; 3-isopropylmalate/(R)-2-methylmalate dehydratase small subunit: leuD.
Step 4: D-erythro-3-Methylmalate => 2-Oxobutanoate. 2-Oxobutanoate + CO2 + NADH + H+ <=> D-erythro-3-Methylmalate + NAD+ (R00994, EC 1.1.1.85). Catalysed by 3-isopropylmalate dehydrogenase: leuB.

Further reactions:
  2-Oxoglutarate <=> L-Glutamate. L-Alanine + 2-Oxoglutarate <=> Pyruvate + L-Glutamate (R00258, EC 2.6.1.2). Catalysed by alanine-synthesizing transaminase: X994_610.
  2-Oxoglutarate => Succinyl-CoA. 2-Oxoglutarate + CoA + NAD+ <=> Succinyl-CoA + CO2 + NADH + H+ (R08549, EC 1.2.1.105). Catalysed by 2-oxoglutarate dehydrogenase E1 component: sucA (X994_1087); dihydrolipoyl dehydrogenase: lpdA (X994_1085), lpdA (X994_138), lpdA (X994_4779); 2-oxoglutarate dehydrogenase E2 component (dihydrolipoamide succinyltransferase): sucB (X994_1086).
  2-Oxoadipate => Glutaryl-CoA. 2-Oxoadipate + CoA + NAD+ <=> Glutaryl-CoA + CO2 + NADH + H+ (R01933, EC 1.2.1.-). Catalysed by dihydrolipoyl dehydrogenase: lpdA; 2-oxoglutarate dehydrogenase E2 component (dihydrolipoamide succinyltransferase): sucB.
  2-Oxoadipate <=> L-2-Aminoadipate. L-2-Aminoadipate + 2-Oxoglutarate <=> 2-Oxoadipate + L-Glutamate (R01939, EC 2.6.1.39). Catalysed by 2-aminoadipate transaminase: X994_1633, X994_5651.
  Pyruvate => Acetyl-CoA. Pyruvate + CoA + NAD+ <=> Acetyl-CoA + CO2 + NADH + H+ (R00209, EC 1.2.1.104). Catalysed by pyruvate dehydrogenase E1 component: aceE (X994_136), aceE (X994_5395); dihydrolipoyl dehydrogenase: lpdA; pyruvate dehydrogenase E2 component (dihydrolipoyllysine-residue acetyltransferase): aceF (X994_137).
  3-Methyl-2-oxobutanoic acid => 2-Methylpropanoyl-CoA. 3-Methyl-2-oxobutanoic acid + CoA + NAD+ <=> 2-Methylpropanoyl-CoA + CO2 + NADH + H+ (R01210, EC 1.2.1.25). Catalysed by 2-oxoisovalerate dehydrogenase E1 component subunit alpha: bkdA1 (X994_4776); 2-oxoisovalerate dehydrogenase E1 component subunit beta: bkdA2 (X994_4777); dihydrolipoyl dehydrogenase: lpdA; 2-oxoisovalerate dehydrogenase E2 component (dihydrolipoyl transacylase): bkdB (X994_4778).
  2-Oxobutanoate <=> (S)-2-Aminobutanoate. (S)-2-Aminobutanoate + 2-Oxoglutarate <=> 2-Oxobutanoate + L-Glutamate (R10991, EC 2.6.1.42). Catalysed by branched-chain amino acid aminotransferase: ilvE.
  (S)-3-Methyl-2-oxopentanoic acid => (S)-2-Methylbutanoyl-CoA. (S)-3-Methyl-2-oxopentanoic acid + CoA + NAD+ <=> (S)-2-Methylbutanoyl-CoA + CO2 + NADH + H+ (R03171, EC 1.2.1.25). Catalysed by 2-oxoisovalerate dehydrogenase E1 component subunit alpha: bkdA1; 2-oxoisovalerate dehydrogenase E1 component subunit beta: bkdA2; dihydrolipoyl dehydrogenase: lpdA; 2-oxoisovalerate dehydrogenase E2 component (dihydrolipoyl transacylase): bkdB.
  alpha-Isopropylmalate => (2R,3S)-3-Isopropylmalate. (2R,3S)-3-Isopropylmalate <=> alpha-Isopropylmalate (R10170, EC 4.2.1.33). Catalysed by 3-isopropylmalate/(R)-2-methylmalate dehydratase large subunit: leuC; 3-isopropylmalate/(R)-2-methylmalate dehydratase small subunit: leuD.
  (2R,3S)-3-Isopropylmalate => 4-Methyl-2-oxopentanoate. (2R,3S)-3-Isopropylmalate + NAD+ <=> 4-Methyl-2-oxopentanoate + CO2 + NADH + H+ (R10052, EC 1.1.1.85). Catalysed by 3-isopropylmalate dehydrogenase: leuB.
  4-Methyl-2-oxopentanoate <=> L-Leucine. L-Leucine + 2-Oxoglutarate <=> 4-Methyl-2-oxopentanoate + L-Glutamate (R01090, EC 2.6.1.42). Catalysed by branched-chain amino acid aminotransferase: ilvE.
  4-Methyl-2-oxopentanoate => 3-Methylbutanoyl-CoA. 4-Methyl-2-oxopentanoate + CoA + NAD+ <=> 3-Methylbutanoyl-CoA + CO2 + NADH + H+ (R01651, EC 1.2.1.25). Catalysed by 2-oxoisovalerate dehydrogenase E1 component subunit alpha: bkdA1; 2-oxoisovalerate dehydrogenase E1 component subunit beta: bkdA2; dihydrolipoyl dehydrogenase: lpdA; 2-oxoisovalerate dehydrogenase E2 component (dihydrolipoyl transacylase): bkdB.
  L-Alanine <=> Pyruvate. L-Alanine + Glyoxylate <=> Pyruvate + Glycine (R00369, EC 2.6.1.-). Catalysed by 2-aminoadipate transaminase: X994_1633, X994_5651.
  2-(2'-Methylthio)ethylmalic acid <=> 3-(2'-Methylthio)ethylmalic acid (R08620, EC 4.2.1.170). Catalysed by 3-isopropylmalate/(R)-2-methylmalate dehydratase large subunit: leuC.
  Links 2-Oxo-5-methylthiopentanoic acid and Homomethionine. 2-Oxo-5-methylthiopentanoic acid + L-Amino acid <=> Homomethionine + 2-Oxo acid (R08622, EC 2.6.1.-). Catalysed by branched-chain amino acid aminotransferase: ilvE.
  2-(3'-Methylthio)propylmalic acid <=> 3-(3'-Methylthio)propylmalic acid (R08624, EC 4.2.1.170). Catalysed by 3-isopropylmalate/(R)-2-methylmalate dehydratase large subunit: leuC.
  Links 2-Oxo-6-methylthiohexanoic acid and Dihomomethionine. 2-Oxo-6-methylthiohexanoic acid + L-Amino acid <=> Dihomomethionine + 2-Oxo acid (R08626, EC 2.6.1.-). Catalysed by branched-chain amino acid aminotransferase: ilvE.
  2-(4'-Methylthio)butylmalic acid <=> 3-(4'-Methylthio)butylmalic acid (R08628, EC 4.2.1.170). Catalysed by 3-isopropylmalate/(R)-2-methylmalate dehydratase large subunit: leuC.
  2-(5'-Methylthio)pentylmalic acid <=> 3-(5'-Methylthio)pentylmalic acid (R08634, EC 4.2.1.170). Catalysed by 3-isopropylmalate/(R)-2-methylmalate dehydratase large subunit: leuC.
  2-(6'-Methylthio)hexylmalic acid <=> 3-(6'-Methylthio)hexylmalic acid (R08641, EC 4.2.1.170). Catalysed by 3-isopropylmalate/(R)-2-methylmalate dehydratase large subunit: leuC.
  2-(7'-Methylthio)heptylmalic acid <=> 3-(7'-Methylthio)heptylmalic acid (R08645, EC 4.2.1.170). Catalysed by 3-isopropylmalate/(R)-2-methylmalate dehydratase large subunit: leuC.

Modules complete in this genome:
  Valine/isoleucine biosynthesis, pyruvate => valine / 2-oxobutanoate => isoleucine (M00019)
  Ornithine biosynthesis, glutamate => ornithine (M00028)
  Citrate cycle, first carbon oxidation, oxaloacetate => 2-oxoglutarate (M00010)
  Citrate cycle, second carbon oxidation, 2-oxoglutarate => oxaloacetate (M00011)
  Leucine biosynthesis, 2-oxoisovalerate => 2-oxoisocaproate (M00432)
  Pyruvate oxidation, pyruvate => acetyl-CoA (M00307)

Related pathways:
  Citrate cycle (TCA cycle); Arginine biosynthesis; Alanine, aspartate and glutamate metabolism; Glycine, serine and threonine metabolism; Cysteine and methionine metabolism; Valine, leucine and isoleucine biosynthesis; Lysine biosynthesis; Lysine degradation; Pyruvate metabolism; Propanoate metabolism; Methane metabolism
